lane121s003953_shovill (franciscozorrilla/soil_auxo): Central Metabolism
Organism: an organism or community that the file does not name
3 reactions and 5 genes.
The model file names no subsystems; reactions are grouped by the subsystem or pathway that their identifiers have in BiGG, VMH, KEGG or MetaCyc, so a group may be only a fragment of its pathway.

1. 1,3-propanediol dehydrogenase, EC 1.1.1.202
   3-Hydroxypropanal + H+ + NADH ⇌ 1,3-Propanediol + NAD+  (cytosol)
   Genes: contig00001_529 or contig00019_14

2. Isobutyryl-CoA mutase, EC 5.4.99.13
   Butanoyl-CoA ⇌ Isobutyryl-CoA  (cytosol)
   Genes: contig00014_26

3. 3-oxoacid CoA-transferase (Succinyl-CoA: acetoacetate), EC 2.8.3.5
   Acetoacetate + Succinyl-CoA ⇌ Acetoacetyl-CoA + Succinate  (cytosol)
   Genes: contig00015_46 or contig00015_47 or (contig00015_46 and contig00015_47)

Genes: contig00001_529, contig00019_14, contig00014_26, contig00015_46, contig00015_47